Exchange and demand reactions in an organism or community that the file does not name
Subsystem of glucose_rbcmqparasite_flat (matthiaskoenig/sbmlsim), a genome-scale metabolic model of an organism or community that the file does not name. It holds 42 reactions.

Boundary reactions, venous blood, enters the system: glucose (venous blood); glucose (venous blood); lactate (venous blood); lactate (venous blood); c-peptide (venous blood); c-peptide (venous blood); insulin (venous blood); insulin (venous blood); somatostatin (venous blood); somatostatin (venous blood); GIP (venous blood); GIP (venous blood); GLP-1 (venous blood); GLP-1 (venous blood); glucagon (venous blood); glucagon (venous blood).
Boundary reactions, gu blood, enters the system: glucose (gut); lactate (gut); c-peptide (gut); insulin (gut); somatostatin (gut); GIP (gut); GLP-1 (gut); glucagon (gut); GIP (gut); GLP-1 (gut).
Boundary reactions, venous blood, both ways: glucose (venous blood); insulin (venous blood).
Boundary reactions, ki tissue, leaves the system: c-peptide.
Boundary reactions, pa blood, enters the system: glucagon (pancreas).
Boundary reactions, mitochondrion, enters the system: oxaloacetate.
Boundary reactions, li blood, leaves the system: GIP (liver).
Boundary reactions, vpf, both ways: RBCVE__g3pPF; RBCAR__g3pPF.
Boundary reactions, vrbci, both ways: RBCVE__phosRBCi; RBCVE__pyrRBCi; RBCAR__phosRBCi; RBCAR__pyrRBCi.
Boundary reactions, vrbcu, both ways: RBCVE__phosRBC; RBCVE__pyrRBC; RBCAR__phosRBC; RBCAR__pyrRBC.